Galactose metabolism in an organism or community that the file does not name
Subsystem of HOT1A3_DRAM_genome_annotated_KO_2023_05_03_10_00_30_gapfill_model_SEED_model (wosnat/HOT1A3-model), a genome-scale metabolic model of an organism or community that the file does not name. It holds 14 reactions and 6 genes.
The model file names no subsystems; reactions are grouped by the subsystem or pathway that their identifiers have in BiGG, VMH, KEGG or MetaCyc, so a group may be only a fragment of its pathway.

reaction | equation | compartment | EC | gene rule | PMID
3 O alpha D Galactosyl 1D myo inositol galactohydrolase | H2O + Galactinol ⇌ Galactose + L-Inositol | cytosol_0 | 3.2.1.22 | ACZ81_RS01000 | -
Epimelibiose galactohydrolase | H2O + Epimelibiose ⇌ Galactose + D-Mannose | cytosol_0 | 3.2.1.22 | ACZ81_RS01000 | -
melibiose galactohydrolase | H2O + Melibiose ⇌ D-Glucose + Galactose | cytosol_0 | 3.2.1.22 | ACZ81_RS01000 | -
Galactosylglycerol galactohydrolase | H2O + Galactosylglycerol ⇌ Glycerol + Galactose | cytosol_0 | 3.2.1.22 | ACZ81_RS01000 | -
ATP:D-galactose 1-phosphotransferase | ATP + Galactose → ADP + H+ + D-Galactose 1-phosphate | cytosol_0 | 2.7.1.6 | ACZ81_RS00975 | -
UDPglucose:alpha-D-galactose-1-phosphate uridylyltransferase | UDP-glucose + D-Galactose 1-phosphate ⇌ UDP-galactose + Glucose-1-phosphate | cytosol_0 | 2.7.7.12 | ACZ81_RS00970 | -
UDPglucose 4-epimerase | UDP-glucose ⇌ UDP-galactose | cytosol_0 | 5.1.3.2 | ACZ81_RS04670 | -
Melibiitol galactohydrolase | H2O + Melibiitol ⇌ Galactose + Sorbitol | cytosol_0 | 3.2.1.22 | ACZ81_RS01000 | -
D-Galactonate hydro-lyase | D-Galactonate → H2O + 2-Dehydro-3-deoxy-D-galactonate | cytosol_0 | 4.2.1.6 | ACZ81_RS03220 | -
a-galactosidase (stachyose) | H2O + Stachyose → Galactose + Melitose | cytosol_0 | 3.2.1.22 | ACZ81_RS01000 | -
Raffinose galactohydrolase | H2O + Melitose → Sucrose + Galactose | cytosol_0 | 3.2.1.22 | ACZ81_RS01000 | -
rxn03838 | H2O + Manninotriose → Galactose + Melibiose | cytosol_0 | 3.2.1.22 | ACZ81_RS01000 | -
ATP:D-galactose 1-phosphotransferase | ATP + alpha-D-Galactose → ADP + H+ + D-Galactose 1-phosphate | cytosol_0 | 2.7.1.6 | ACZ81_RS00975 | -
Lactose galactohydrolase | H2O + beta-Lactose → beta D-Galactose + ALPHA-D-GLUCOSE | cytosol_0 | 3.2.1.108 | ACZ81_RS01185 | -

Genes: ACZ81_RS01000, ACZ81_RS03220, ACZ81_RS04670, ACZ81_RS00975, ACZ81_RS00970, ACZ81_RS01185